A KEGG organism pathway
Organism: Aeromonas hydrophila AL06-06 (Prokaryotes > Bacteria > other Gammaproteobacteria > Aeromonas)
Genes are placed on KEGG's reference pathway by orthology. The organism may not use every step.
Only part of this genome's gene assignments is listed here.

Reactions
  Benzoyl phosphate => Benzoate. Benzoyl phosphate + H2O <=> Benzoate + Orthophosphate (R01421, EC 3.6.1.7). Catalysed by acylphosphatase: RY45_11700.
  Phenol => 4-Hydroxybenzoate. 4-Hydroxybenzoate <=> Phenol + CO2 (R01238, EC 4.1.1.61). Catalysed by flavin prenyltransferase: RY45_18245.
  Benzamide => Benzoate. Benzamide + H2O <=> Benzoate + Ammonia (R05590, EC 3.5.1.4). Catalysed by amidase: RY45_04155.

This pathway is Aminobenzoate degradation - Aeromonas hydrophila AL06-06.
KEGG pathway ahh00627
Class: Metabolism > Xenobiotics biodegradation and metabolism
